EMBL GEMs Ruminiclostridium thermocellum ATCC 27405: Amino Acid Metabolism
Organism: Ruminiclostridium thermocellum ATCC 27405
10 reactions and 6 genes.
The model file names no subsystems; reactions are grouped by the subsystem or pathway that their identifiers have in BiGG, VMH, KEGG or MetaCyc, so a group may be only a fragment of its pathway.

1. Citramalate synthase (CITMS)
   Acetyl-CoA + H2O + Pyruvate -> CoA + H+ + Citramalate  (cytosol)
   Genes: cimA

2. Citramalate dehydratase (CITCIa)
   Citramalate <-> H2O + Citraconate  (cytosol)

3. 3-methylmalate hydratase (CITCIb), EC 4.2.1.35
   H2O + Citraconate <-> D-erythro-3-Methylmalate  (cytosol)

4. 3-methylmalate dehydrogenase (3MMD), EC 1.1.1
   NAD+ + D-erythro-3-Methylmalate -> H+ + NADH + 2-methyl-3-oxosuccinate  (cytosol)
   Genes: leuB

5. 2-methyl-3-oxosuccinate decarboxylation (MOSDC), EC 4.1.1.3
   H+ + 2-methyl-3-oxosuccinate -> 2-Oxobutanoate + CO2  (cytosol)
   Genes: none (spontaneous)

6. LL-diaminopimelate aminotransferase (LDAPAT), EC 2.6.1.83
   LL-2,6-Diaminoheptanedioate + 2-Oxoglutarate -> L-Glutamate + H+ + H2O + 2,3,4,5-Tetrahydrodipicolinate  (cytosol)
   Genes: CTHE_RS16195

7. Ornithine transacetylase (ORNTAC), EC 2.3.1.35
   N2-Acetyl-L-ornithine + L-Glutamate <-> N-Acetyl-L-glutamate + Ornithine  (cytosol)
   Genes: argJ or CTHE_RS10765

8. Phenylacetate-CoA ligase (hydroxyphenylacetate) (PACCOAL2), EC 6.2.1.-
   ATP + CoA + 4-Hydroxyphenylacetate -> AMP + Diphosphate + 4 Hydroxyphenylacetyl CoA C29H42N7O18P3S  (cytosol)
   Genes: CTHE_RS03195

9. Phenylacetate-CoA ligase (indoleacetate) (PACCOAL3)
   ATP + CoA + Indole 3 acetate -> AMP + Diphosphate + S-2-(indol-3-yl)acetyl-CoA  (cytosol)
   Genes: CTHE_RS03195

10. Phosphoserine:homoserine phosphotransferase (STPT1)
   L-Homoserine + O-Phospho-L-serine -> O-Phospho-L-homoserine + L-Serine  (cytosol)